One subsystem of BF (cumbof/muODE), a genome-scale metabolic model of an organism or community that the file does not name: 7 reactions and 1 gene.

1. fumarate reductase, EC 1.3.5.1
   Fumarate + Menaquinol 8 → Succinate + Menaquinone 8  (cytosol)
   Genes: CR626927_1_23

2. fumarate reductase complex (i.e. FRD, involved in anaerobic respiration, repressed in aerobic respiration), EC 1.3.5.1
   Succinate + Ubiquinone-8 → Fumarate + Ubiquinol-8  (cytosol)
   Genes: CR626927_1_23

3. fumarate reductase, EC 1.3.5.1
   Fumarate + 2-Demethylmenaquinol 8 → Succinate + 2-Demethylmenaquinone 8  (cytosol)
   Genes: CR626927_1_23

4. Succinic dehydrogenase, EC 1.3.5.1
   Succinate + Ubiquinone-6 → Fumarate + Ubiquinol-6  (cytosol)
   Genes: CR626927_1_23

5. fumarate reductase, EC 1.3.5.1
   Fumarate + Menaquinol6 → Succinate + Menaquinone6  (cytosol)
   Genes: CR626927_1_23

6. succinate dehydrogenase (menaquinol 7:0 proton), EC 1.3.5.1
   Fumarate [cytosol] + mql7 [extracellular space] ⇌ Succinate [cytosol] + Menaquinone 7 [extracellular space]
   Genes: CR626927_1_23

7. succinate dehydrogenase (methylmenaquinol 7: 0proton), EC 1.3.5.1
   Fumarate [cytosol] + methymenaquinol 7 [extracellular space] → Succinate [cytosol] + methylmenaquinone 7 [extracellular space]
   Genes: CR626927_1_23

Subsystem: succinate to chytochrome c oxidase via cytochrome c6